One subsystem of ModelinRefCondition_sqdg183_6_9_12_c (bgoli/cbmpy-dev), a genome-scale metabolic model of an organism or community that the file does not name: 4 reactions.
The model file names no subsystems; reactions are grouped by the subsystem or pathway that their identifiers have in BiGG, VMH, KEGG or MetaCyc, so a group may be only a fragment of its pathway.

1. cob(II)yrinic acid a,c-diamide reductase
   NADH + 2 Cob(II)yrinate a,c diamide => H+ + NAD+ + 2 Cob(I)yrinate a,c diamide  (cytosol)

2. phosphopantothenate-cysteine ligase, EC 6.3.2.5
   CTP + L-Cysteine + D-4'-Phosphopantothenate => H+ + Phosphate + CDP + N-((R)-4-Phosphopantothenoyl)-L-cysteine  (cytosol)

3. adenosylcobinamide-phosphate synthase, EC 6.3.1.10
   ATP + Adenosyl cobyrinate hexaamide, Adenosylcobyric acid + D-1-Aminopropan-2-ol O-phosphate => ADP + H+ + Adenosyl cobinamide phosphate + Phosphate  (cytosol)

4. adenosylcobinamide-phosphate synthase, EC 6.3.1.10
   ATP + Adenosyl cobyrinate hexaamide, Adenosylcobyric acid + 1-Aminopropan-2-ol => ADP + H+ + Phosphate + Adenosyl cobinamide  (cytosol)

Subsystem: Vitamins and Cofactor Biosynthesis